Polycyclic aromatic hydrocarbon degradation in Porphyromonas gingivalis
Subsystem of Porphyromonas_gingivalis_strain_A7436_SEED_model (emmamglass/reconstructor), a genome-scale metabolic model of Porphyromonas gingivalis. It holds 3 reactions and 2 genes.
The model file names no subsystems; reactions are grouped by the subsystem or pathway that their identifiers have in BiGG, VMH, KEGG or MetaCyc, so a group may be only a fragment of its pathway.

1. rxn03921 (rxn03921_c0), EC 1.2.1.-
   H2O + NAD + 1-Hydroxy-2-naphthaldehyde <-> NADH + 2 H+ + 1-Hydroxy-2-naphthoate  (cytosol_0)
   Genes: fig|837.83.peg.1489

2. rxn07609 (rxn07609_c0), EC 3.7.1.-
   H2O + 2-Hydroxy-6-oxo-6-(2-carboxyphenyl)-hexa-2,4-dienoate <-> H+ + Oxopent-4-enoate + Phthalate  (cytosol_0)
   Genes: fig|837.83.peg.210

3. 2 formylbenzoate NAD plus oxidoreductase (rxn03915_c0), EC 1.2.1.78
   H2O + NAD + o-Formylbenzoic acid <-> NADH + 2 H+ + Phthalate  (cytosol_0)
   Genes: fig|837.83.peg.1489

Genes: fig|837.83.peg.1489, fig|837.83.peg.210